iECO103_1326 (pascalaldo/bigg_models_data): Pyruvate Metabolism
Organism: an organism or community that the file does not name
11 reactions and 28 genes.

1. acetate kinase, EC 2.7.2.1, 2.7.2.15
   ATP + Acetate <-> ADP + Acetyl phosphate  (cytosol)
   Genes: ECO103_3862 or ECO103_2760 or ECO103_2039

2. phosphotransacetylase, EC 2.3.1.8
   Phosphate + Acetyl-CoA <-> CoA + Acetyl phosphate  (cytosol)
   Genes: ECO103_2761 or ECO103_2967

3. acetyl-CoA synthetase, EC 6.2.1.1
   ATP + Acetate + CoA -> AMP + Diphosphate + Acetyl-CoA  (cytosol)
   Genes: ECO103_4820

4. acetaldehyde dehydrogenase (acetylating), EC 1.2.1.10
   NAD+ + Acetaldehyde + CoA <-> NADH + H+ + Acetyl-CoA  (cytosol)
   Genes: ECO103_0333 or ECO103_1341

5. pyruvate synthase
   CoA + 2 flavodoxin semi oxidized + Pyruvate <-> H+ + Acetyl-CoA + 2 Flavodoxin reduced + CO2  (cytosol)
   Genes: (ECO103_0681 and ECO103_1513) or (ECO103_3470 and ECO103_1513)

6. alcohol dehydrogenase (ethanol), EC 1.1.1.1, 1.1.1.71
   NAD+ + Ethanol <-> NADH + H+ + Acetaldehyde  (cytosol)
   Genes: ECO103_1607 or ECO103_1341 or ECO103_0338

7. D-lactate dehydrogenase, EC 1.1.1.28
   NAD+ + D-Lactate <-> NADH + H+ + Pyruvate  (cytosol)
   Genes: ECO103_2609 or ECO103_1516

8. pyruvate formate lyase, EC 2.3.1.54
   CoA + Pyruvate -> Acetyl-CoA + Formate  (cytosol)
   Genes: (ECO103_0945 and ECO103_3861) or (ECO103_4707 and ECO103_4708) or ((ECO103_0945 and ECO103_3861) and ECO103_3158)

9. Formate-hydrogen lyase
   H+ + Formate -> CO2 + H2  (cytosol)
   Genes: ECO103_4830 and ECO103_3257 and ECO103_3258 and ECO103_3002 and ECO103_3260 and ECO103_3261 and ECO103_3262 Closed in the default model.

10. Pyruvate flavodoxin oxidoreductase, EC 1.2.7.-, 1.2.7.1
   H+ + CoA + Pyruvate + flavodoxin-oxidized -> Acetyl-CoA + flavodoxin-reduced + CO2  (cytosol)
   Genes: (ECO103_0681 and ECO103_1513) or (ECO103_3470 and ECO103_1513)

11. oxaloacetate decarboxylase, EC 1.1.1.38, 1.1.1.40, 4.1.1.3
   H+ + Oxaloacetate -> Pyruvate + CO2  (cytosol)
   Genes: ECO103_2040

Genes: ECO103_0333, ECO103_1341, ECO103_3862, ECO103_2760, ECO103_2039, ECO103_4820, ECO103_1607, ECO103_0338, ECO103_4830, ECO103_3257, ECO103_3258, ECO103_3002, ECO103_3260, ECO103_3261, ECO103_3262, ECO103_2609, ECO103_1516, ECO103_2040, ECO103_0945, ECO103_3861, ECO103_4707, ECO103_4708, ECO103_3158, ECO103_0681, ECO103_1513, ECO103_3470, ECO103_2761, ECO103_2967